Cholesterol degradation in Pseudomonas aeruginosa PAO1
Subsystem of pair6_20-280REF (csiro/PLUM), a genome-scale metabolic model of Pseudomonas aeruginosa PAO1. It holds 3 reactions.
The model file names no subsystems; reactions are grouped by the subsystem or pathway that their identifiers have in BiGG, VMH, KEGG or MetaCyc, so a group may be only a fragment of its pathway.

1. MNXR6103
   Chsterol c + O2 → Cholest-4-en-3-one + Hydrogen peroxide  (cytosol)

2. R09960
   (2Z,4Z)-2-Hydroxyhexa-2,4-dienoic acid + H2O → 4-Hydroxy-2-oxohexanoic acid + H+  (cytosol)

3. FADB3
   CoA-22-hydroxy-cholest-4-en-3-one C5 side chain + NAD+ → CoA-22-one-cholest-4-en-3-one C5 side chain + H+ + NADH  (cytosol)